699036.5 (emmamglass/PATHGENN): Fatty acid biosynthesis
Organism: Clostridioides difficile CF5
33 reactions and 16 genes.
The model file names no subsystems; reactions are grouped by the subsystem or pathway that their identifiers have in BiGG, VMH, KEGG or MetaCyc, so a group may be only a fragment of its pathway.
The model names genes by KEGG entries, such as cdf:CD630_19370. These are probably homologs, not this organism's own genes.

1. ACCOACr (rxn38011_c), EC 6.4.1.2
   Acetyl-CoA + H2CO3 + ATP -> ADP + Phosphate + Malonyl-CoA + H+  (cytosol)
   Genes: cdf:CD630_19370 or cdf:CD630_19380 or cdf:CD630_19390 or cdf:CD630_19360

2. FabD (rxn30156_c), EC 2.3.1.39, 2.3.1.85, 2.3.1.86
   ACP + H+ + Malonyl-CoA <-> Malonyl-acyl-carrierprotein- + CoA  (cytosol)
   Genes: cdl:CDR20291_1019

3. 3-oxo-hexanoyl-[acyl-carrier protein] synthase (rxn38482_c), EC 2.3.1.179, 2.3.1.180, 2.3.1.41
   Butyryl-ACP + Malonyl-acyl-carrierprotein- <-> CO2 + 3-Oxohexanoyl-[acp] + ACP  (cytosol)
   Genes: cdf:CD630_11840

4. 3-Hydroxyhexanoyl-[Acyl-Carrier Protein] Reductase (rxn38484_c), EC 1.1.1.100, 2.3.1.85, 2.3.1.86
   D-3-Hydroxyhexanoyl-[acp] + NADP <-> 3-Oxohexanoyl-[acp] + NADPH  (cytosol)
   Genes: dwd:DSCW_59070 or cdf:CD630_25770 or cdf:CD630_11820 or bhy:BHWA1_00910

5. 3-oxoacyl-[acyl-carrier-protein] synthase (rxn31276_c), EC 2.3.1.179, 2.3.1.180, 2.3.1.41
   Myristoyl-ACP + Malonyl-acyl-carrierprotein- <-> CO2 + 3-oxohexadecanoyl-acp + ACP  (cytosol)
   Genes: cdf:CD630_11840

6. (3R)-3-Hydroxypalmitoyl-[acyl-carrier-protein]:NADP+ oxidoreductase (rxn31257_c), EC 1.1.1.100, 2.3.1.85, 2.3.1.86
   R-3-hydroxypalmitoyl-acyl-carrierprotein- + NADP + 2 H+ <-> 3-oxohexadecanoyl-acp + NADPH  (cytosol)
   Genes: dwd:DSCW_59070 or cdf:CD630_25770 or cdf:CD630_11820 or bhy:BHWA1_00910

7. 3-oxo-decanoyl-[acyl-carrier protein] synthase (rxn38486_c), EC 2.3.1.179, 2.3.1.180, 2.3.1.41
   Octanoyl-ACP + Malonyl-acyl-carrierprotein- <-> CO2 + 3-oxodecanoyl-acp + ACP  (cytosol)
   Genes: cdf:CD630_11840

8. (3R)-3-Hydroxydecanoyl-[acyl-carrier-protein]:NADP+ oxidoreductase (rxn31255_c), EC 1.1.1.100, 2.3.1.85, 2.3.1.86
   (R)-3-Hydroxydecanoyl-[acyl-carrier protein] + NADP <-> 3-oxodecanoyl-acp + NADPH + H+  (cytosol)
   Genes: dwd:DSCW_59070 or cdf:CD630_25770 or cdf:CD630_11820 or bhy:BHWA1_00910

9. Beta-Ketoacyl-Acp Synthetase (rxn38490_c), EC 2.3.1.179, 2.3.1.180, 2.3.1.41
   Dodecanoyl-ACP + Malonyl-acyl-carrierprotein- <-> CO2 + 3-oxotetradecanoyl-acp + ACP  (cytosol)
   Genes: cdf:CD630_11840

10. 3-Oxo-Meristoyl-[Acyl-Carrier Protein] Reductase (rxn38492_c), EC 1.1.1.100, 2.3.1.85, 2.3.1.86
   HMA + NADP <-> 3-oxotetradecanoyl-acp + NADPH  (cytosol)
   Genes: dwd:DSCW_59070 or cdf:CD630_25770 or cdf:CD630_11820 or bhy:BHWA1_00910

11. 3-oxo-octanoyl-[acyl-carrier protein] synthase (rxn38485_c), EC 2.3.1.179, 2.3.1.180, 2.3.1.41
   Hexanoyl-ACP + H+ + Malonyl-acyl-carrierprotein- <-> CO2 + 3-oxooctanoyl-acp + ACP  (cytosol)
   Genes: cdf:CD630_11840

12. (3R)-3-Hydroxyoctanoyl-[acyl-carrier-protein]:NADP+ oxidoreductase (rxn31256_c), EC 1.1.1.100, 2.3.1.85, 2.3.1.86
   (R)-3-Hydroxyoctanoyl-[acyl-carrier protein] + NADP <-> 3-oxooctanoyl-acp + NADPH + H+  (cytosol)
   Genes: dwd:DSCW_59070 or cdf:CD630_25770 or cdf:CD630_11820 or bhy:BHWA1_00910

13. Acetoacetyl-[Acyl-Carrier Protein] Synthase (rxn37965_c), EC 2.3.1.179, 2.3.1.180, 2.3.1.41
   Acetyl-ACP + Malonyl-acyl-carrierprotein- <-> CO2 + Acetoacetyl-ACP + ACP  (cytosol)
   Genes: cdf:CD630_11840

14. (3R)-3-Hydroxybutanoyl-[acyl-carrier protein]:NADP+ oxidoreductase (rxn31254_c), EC 1.1.1.100, 2.3.1.85, 2.3.1.86
   (R)-3-Hydroxybutanoyl-[acyl-carrier protein] + NADP <-> Acetoacetyl-ACP + NADPH  (cytosol)
   Genes: dwd:DSCW_59070 or cdf:CD630_25770 or cdf:CD630_11820 or bhy:BHWA1_00910

15. 3-oxo-dodecanoyl-[acyl-carrier protein] synthase (rxn38487_c), EC 2.3.1.179, 2.3.1.180, 2.3.1.41
   Decanoyl-ACP + Malonyl-acyl-carrierprotein- <-> CO2 + 3-oxododecanoyl-acp + ACP  (cytosol)
   Genes: cdf:CD630_11840

16. 3-Oxo-Dodecanoyl-[Acyl-Carrier Protein] Reductase (rxn38489_c), EC 1.1.1.100, 2.3.1.85, 2.3.1.86
   D-3-Hydroxydodecanoyl-[acp] + NADP <-> 3-oxododecanoyl-acp + NADPH  (cytosol)
   Genes: dwd:DSCW_59070 or cdf:CD630_25770 or cdf:CD630_11820 or bhy:BHWA1_00910

17. 3-Oxoacyl-[Acyl-Carrier-Protein] Synthase Homolog (rxn30096_c), EC 2.3.1.-, 2.3.1.179, 2.3.1.41
   hexadecanoyl-acp + H+ + Malonyl-acyl-carrierprotein- <-> 3-Oxostearoyl-[acp] + CO2 + ACP  (cytosol)
   Genes: cdf:CD630_11840

18. Acetyl-Coa Acp Transacylase (rxn30336_c), EC 2.3.1.179, 2.3.1.180, 2.3.1.38
   Acetyl-CoA + ACP -> CoA + Acetyl-ACP  (cytosol)

19. Acyl-Coenzyme A Ligase (rxn37337_c), EC 6.2.1.3
   Palmitate + ATP + CoA -> Palmitoyl-CoA + PPi + AMP + H+  (cytosol)
   Genes: csr:Cspa_c50310 or cdy:F3K33_18190 or bgm:CAL15_20670 or ipo:Ilyop_2170

20. Fatty-Acid Synthase (rxn31323_c), EC 2.3.1.85, 2.3.1.86, 4.2.1.58
   (R)-3-Hydroxyoctanoyl-[acyl-carrier protein] <-> (2E)-Octenoyl-[acp] + H2O  (cytosol)
   Genes: cdf:CD630_01280

21. Trans Oct-2-Enoyl-[Acp] Reductase (rxn25746_c), EC 1.3.1.9, 2.3.1.86
   NAD + Octanoyl-ACP <-> NADH + H+ + (2E)-Octenoyl-[acp]  (cytosol)
   Genes: cdf:CD630_11800

22. Fatty-Acid Synthase (rxn31322_c), EC 2.3.1.85, 2.3.1.86, 4.2.1.58
   D-3-Hydroxyhexanoyl-[acp] <-> (2E)-Hexenoyl-[acp] + H2O  (cytosol)
   Genes: cdf:CD630_01280

23. Trans Hex-2-Enoyl-[Acp]-Reductase (rxn25745_c), EC 1.3.1.9, 2.3.1.86
   NAD + Hexanoyl-ACP <-> NADH + H+ + (2E)-Hexenoyl-[acp]  (cytosol)
   Genes: cdf:CD630_11800

24. Fatty-Acid Synthase (rxn31324_c), EC 2.3.1.85, 2.3.1.86, 4.2.1.58
   (R)-3-Hydroxydecanoyl-[acyl-carrier protein] <-> (2E)-Decenoyl-[acp] + H2O + H+  (cytosol)
   Genes: cdf:CD630_01280

25. 2enoyl-acp reductase (c10:0) (rxn31272_c), EC 1.3.1.9, 2.3.1.86
   NAD + Decanoyl-ACP <-> NADH + 2 H+ + (2E)-Decenoyl-[acp]  (cytosol)
   Genes: cdf:CD630_11800

26. Crotonoyl-[Acyl-Carrier-Protein] Hydratase (rxn31321_c), EC 4.2.1.58
   (R)-3-Hydroxybutanoyl-[acyl-carrier protein] <-> But-2-enoyl-[acyl-carrier protein] + H2O  (cytosol)
   Genes: cdf:CD630_01280

27. 2enoyl-acp reductase (c4:0) (rxn31253_c), EC 1.3.1.9, 2.3.1.86
   NAD + Butyryl-ACP <-> NADH + 2 H+ + But-2-enoyl-[acyl-carrier protein]  (cytosol)
   Genes: cdf:CD630_11800

28. Fatty-Acid Synthase (rxn31325_c), EC 2.3.1.85, 2.3.1.86, 4.2.1.58
   D-3-Hydroxydodecanoyl-[acp] <-> (2E)-Dodecenoyl-[acp] + H2O  (cytosol)
   Genes: cdf:CD630_01280

29. Trans Dodec-2-Enoyl-[Acp] Reductase (rxn25749_c), EC 1.3.1.9, 2.3.1.86
   NAD + Dodecanoyl-ACP <-> NADH + 2 H+ + (2E)-Dodecenoyl-[acp]  (cytosol)
   Genes: cdf:CD630_11800

30. Fatty-Acid Synthase (rxn31326_c), EC 2.3.1.85, 2.3.1.86, 4.2.1.59
   HMA <-> (2E)-Tetradecenoyl-[acp] + H2O  (cytosol)
   Genes: cdf:CD630_01280

31. C-acyltransferase(decarboxylating, oxoacyl- and enoyl-reducing) (rxn31275_c), EC 1.3.1.9, 2.3.1.86
   NAD + Myristoyl-ACP <-> NADH + 2 H+ + (2E)-Tetradecenoyl-[acp]  (cytosol)
   Genes: cdf:CD630_11800

32. Fatty-Acid Synthase (rxn31327_c), EC 2.3.1.85, 2.3.1.86, 4.2.1.61
   2 H+ + R-3-hydroxypalmitoyl-acyl-carrierprotein- <-> (2E)-Hexadecenoyl-[acp] + H2O  (cytosol)
   Genes: cdf:CD630_01280

33. 2enoyl-acp reductase (c16:0) (rxn31277_c), EC 1.3.1.9, 2.3.1.86
   NAD + hexadecanoyl-acp <-> NADH + H+ + (2E)-Hexadecenoyl-[acp]  (cytosol)
   Genes: cdf:CD630_11800